Purine metabolism in Pseudomonas aeruginosa
Subsystem of Pseudomonas_aeruginosa_F63912_SEED_model (liaochen1988/Source_code_for_Pseudomonas_Metabolomics_Paper), a genome-scale metabolic model of Pseudomonas aeruginosa. It holds 55 reactions and 56 genes.
The model file names no subsystems; reactions are grouped by the subsystem or pathway that their identifiers have in BiGG, VMH, KEGG or MetaCyc, so a group may be only a fragment of its pathway.

1. guanosine 3 5 bisdiphosphate 3 diphosphohydrolase, EC 3.1.7.2
   H2O + Guanosine 3',5'-bis(diphosphate) -> PPi + GDP  (cytosol_0)
   Genes: fig|287.6618.peg.6089

2. ATP:AMP phosphotransferase, EC 2.7.4.3
   ATP + AMP + H+ <-> 2 ADP  (cytosol_0)
   Genes: fig|287.6618.peg.1371

3. AMP phosphoribohydrolase, EC 3.2.2.4
   H2O + AMP <-> ribose-5-phosphate + Adenine  (cytosol_0)
   Genes: fig|287.6618.peg.1039

4. Adenosine ribohydrolase, EC 3.2.2.1, 3.2.2.7, 3.2.2.8
   H2O + Adenosine <-> D-Ribose + Adenine  (cytosol_0)
   Genes: fig|287.6618.peg.150 or fig|287.6618.peg.447

5. Xanthosine ribohydrolase, EC 3.2.2.1, 3.2.2.8
   H2O + Xanthosine <-> D-Ribose + XAN  (cytosol_0)
   Genes: fig|287.6618.peg.150

6. Inosine ribohydrolase, EC 3.2.2.1, 3.2.2.2, 3.2.2.8
   H2O + Inosine <-> D-Ribose + HYXN  (cytosol_0)
   Genes: fig|287.6618.peg.150

7. Guanosine ribohydrolase, EC 3.2.2.1, 3.2.2.8
   H2O + Guanosine <-> D-Ribose + Guanine  (cytosol_0)
   Genes: fig|287.6618.peg.150

8. GMP diphosphate 5 phospho alpha D ribosyltransferase, EC 2.4.2.22, 2.4.2.7, 2.4.2.8
   PRPP + Guanine -> PPi + H+ + GMP  (cytosol_0)
   Genes: fig|287.6618.peg.5339

9. Guanosine 3',5'-cyclic phosphate 5'-nucleotidohydrolase, EC 3.1.4.17, 3.1.4.35
   H2O + cGMP <-> H+ + GMP  (cytosol_0)
   Genes: fig|287.6618.peg.5681

10. ATP GMP phosphotransferase, EC 2.7.4.8
   ATP + H+ + GMP <-> ADP + GDP  (cytosol_0)
   Genes: fig|287.6618.peg.6087 or fig|287.6618.peg.6087

11. Guanine aminohydrolase, EC 3.5.4.3
   H2O + H+ + Guanine -> NH3 + XAN  (cytosol_0)
   Genes: (fig|287.6618.peg.3881 or fig|287.6618.peg.141 or fig|287.6618.peg.2739 or fig|287.6618.peg.149) or fig|287.6618.peg.155

12. hypoxanthine NAD oxidoreductase, EC 1.17.1.4
   H2O + NAD + HYXN <-> NADH + H+ + XAN  (cytosol_0)
   Genes: fig|287.6618.peg.3437 or fig|287.6618.peg.3879 or fig|287.6618.peg.3878 or fig|287.6618.peg.3878

13. xanthine:NAD+ oxidoreductase, EC 1.1.1.204, 1.17.1.4
   H2O + NAD + XAN -> NADH + H+ + Urate  (cytosol_0)
   Genes: fig|287.6618.peg.3437 or (fig|287.6618.peg.3879 and fig|287.6618.peg.3878 and fig|287.6618.peg.3878)

14. XMP:pyrophosphate phosphoribosyltransferase, EC 2.4.2.22, 2.4.2.8
   PRPP + XAN -> PPi + H+ + XMP  (cytosol_0)
   Genes: fig|287.6618.peg.5339 or fig|287.6618.peg.6047

15. IMP:NAD+ oxidoreductase, EC 1.1.1.205
   H2O + NAD + IMP <-> NADH + H+ + XMP  (cytosol_0)
   Genes: fig|287.6618.peg.1281

16. IMP diphosphate phospho D ribosyltransferase, EC 2.4.2.8
   PRPP + HYXN -> PPi + H+ + IMP  (cytosol_0)
   Genes: fig|287.6618.peg.5339

17. IMP:L-aspartate ligase (GDP-forming), EC 6.3.4.4
   GTP + L-Aspartate + IMP -> Phosphate + GDP + 2 H+ + Adenylosuccinate  (cytosol_0)
   Genes: fig|287.6618.peg.5649

18. N6 1 2 dicarboxyethylAMP AMP lyase fumarate forming, EC 4.3.2.2
   Adenylosuccinate <-> AMP + Fumarate  (cytosol_0)
   Genes: fig|287.6618.peg.2538 or fig|287.6618.peg.2538

19. 1 5 Phosphoribosyl 5 amino 4 N succinocarboxamide imidazole AMP lyase, EC 4.3.2.2
   SAICAR <-> H+ + Fumarate + AICAR  (cytosol_0)
   Genes: fig|287.6618.peg.2538 or fig|287.6618.peg.2538

20. 10 Formyltetrahydrofolate 5 phosphoribosyl 5 amino 4 imidazolecarboxamide formyltransferase, EC 2.1.2.3
   10-Formyltetrahydrofolate + AICAR <-> Tetrahydrofolate + FAICAR  (cytosol_0)
   Genes: fig|287.6618.peg.5564 and fig|287.6618.peg.5564

21. 10 Formyltetrahydrofolate 5 phosphoribosylglycinamide formyltransferase, EC 2.1.2.2
   10-Formyltetrahydrofolate + GAR <-> H+ + Tetrahydrofolate + N-Formyl-GAR  (cytosol_0)
   Genes: fig|287.6618.peg.4567 or fig|287.6618.peg.4567

22. 5 Phosphoribosylformylglycinamide L glutamine amido ligase ADP forming, EC 6.3.5.3
   H2O + ATP + L-Glutamine + N-Formyl-GAR -> ADP + Phosphate + L-Glutamate + H+ + 5'-Phosphoribosylformylglycinamidine  (cytosol_0)
   Genes: unknown gene and fig|287.6618.peg.1290 and fig|287.6618.peg.1290

23. 2 Formamido N1 5 phosphoribosylacetamidine cyclo ligase ADP forming, EC 6.3.3.1
   ATP + 5'-Phosphoribosylformylglycinamidine <-> ADP + Phosphate + H+ + AIR  (cytosol_0)
   Genes: fig|287.6618.peg.4566 or fig|287.6618.peg.4566

24. IMP 1,2-hydrolase (decyclizing), EC 2.1.2.3, 3.5.4.10
   H2O + IMP <-> FAICAR  (cytosol_0)
   Genes: fig|287.6618.peg.5564 and fig|287.6618.peg.5564

25. AMP diphosphate phospho D ribosyltransferase, EC 2.4.2.7, 2.4.2.8
   PRPP + Adenine -> PPi + AMP + H+  (cytosol_0)
   Genes: fig|287.6618.peg.3860

26. 2 Deoxyguanosine 5 triphosphate oxydized thioredoxin 2 oxidoreductase, EC 1.17.4.2
   GTP + trdrd -> H2O + dGTP + trdox  (cytosol_0)
   Genes: fig|287.6618.peg.3449

27. ATP dGDP phosphotransferase, EC 2.7.4.6
   ATP + dGDP <-> ADP + dGTP  (cytosol_0)
   Genes: fig|287.6618.peg.1242

28. Allantoate amidinohydrolase, EC 3.5.3.4
   H2O + Allantoate <-> Urea + Ureidoglycolate  (cytosol_0)
   Genes: fig|287.6618.peg.3888

29. Urea amidohydrolase, EC 3.5.1.5
   H2O + 2 H+ + Urea -> CO2 + 2 NH3  (cytosol_0)
   Genes: (fig|287.6618.peg.5578 and fig|287.6618.peg.5579 and fig|287.6618.peg.5576) or (fig|287.6618.peg.5603 and fig|287.6618.peg.5575 and fig|287.6618.peg.5604 and fig|287.6618.peg.5602) or fig|287.6618.peg.302

30. Ureidoglycine aminohydrolase, EC 3.5.3.-, 3.5.3.26
   H2O + Ureidoglycine <-> NH3 + Ureidoglycolate  (cytosol_0)
   Genes: fig|287.6618.peg.301

31. 5 phosphoribosylamine diphosphate phospho alpha D ribosyltransferase glutamate amidating, EC 2.4.2.14
   H2O + L-Glutamine + PRPP -> PPi + L-Glutamate + H+ + 5-Phosphoribosylamine  (cytosol_0)
   Genes: fig|287.6618.peg.1949 or fig|287.6618.peg.700

32. 5-Phospho-D-ribosylamine:glycine ligase (ADP-forming), EC 6.3.4.13
   ATP + Glycine + 5-Phosphoribosylamine -> ADP + Phosphate + H+ + GAR  (cytosol_0)
   Genes: fig|287.6618.peg.5565

33. ATP GDP phosphotransferase, EC 2.7.4.6
   ATP + GDP <-> ADP + GTP  (cytosol_0)
   Genes: fig|287.6618.peg.1242

34. P1 P4 bis5 adenosyl tetraphosphate nucleotidebisphosphohydrolase, EC 3.6.1.41
   H2O + AppppA -> 2 ADP  (cytosol_0)
   Genes: fig|287.6618.peg.656

35. ATP:(d)GMP phosphotransferase, EC 2.7.4.12, 2.7.4.8
   ATP + H+ + dGMP <-> ADP + dGDP  (cytosol_0)
   Genes: fig|287.6618.peg.6087 or fig|287.6618.peg.6087

36. 1 5 Phosphoribosyl 5 amino 4 carboxyimidazole L aspartate ligase ADP forming, EC 6.3.2.6
   ATP + L-Aspartate + 5'-Phosphoribosyl-4-carboxy-5-aminoimidazole -> ADP + Phosphate + H+ + SAICAR  (cytosol_0)
   Genes: fig|287.6618.peg.4506 or fig|287.6618.peg.4566

37. ATP IDP phosphotransferase, EC 2.7.4.6
   ATP + IDP <-> ADP + ITP  (cytosol_0)
   Genes: fig|287.6618.peg.1242

38. ADPribose ribophosphohydrolase, EC 3.6.1.-, 3.6.1.13, 3.6.1.21
   H2O + ADPribose -> AMP + 2 H+ + ribose-5-phosphate  (cytosol_0)
   Genes: fig|287.6618.peg.5683 or fig|287.6618.peg.2380

39. 2 Deoxyadenosine 5 diphosphate oxidized thioredoxin 2 oxidoreductase, EC 1.17.4.1
   ADP + trdrd -> H2O + dADP + trdox  (cytosol_0)
   Genes: fig|287.6618.peg.4267 or fig|287.6618.peg.4266

40. ATP dAMP phosphotransferase, EC 2.7.4.11, 2.7.4.3
   ATP + H+ + dAMP <-> ADP + dADP  (cytosol_0)
   Genes: fig|287.6618.peg.1371

41. ATP dADP phosphotransferase, EC 2.7.4.6
   ATP + dADP <-> ADP + dATP  (cytosol_0)
   Genes: fig|287.6618.peg.1242

42. ATP:sulfate adenylyltransferase, EC 2.7.7.4
   ATP + Sulfate <-> PPi + APS  (cytosol_0)
   Genes: fig|287.6618.peg.5009 or fig|287.6618.peg.5008

43. ATP:adenylylsulfate 3'-phosphotransferase, EC 2.7.1.25
   ATP + APS <-> ADP + 3-phosphoadenylylsulfate + H+  (cytosol_0)
   Genes: fig|287.6618.peg.5008

44. ATP GTP 3 diphosphotransferase, EC 2.7.6.5
   ATP + GTP <-> AMP + 2 H+ + Guanosine 5'-triphosphate,3'-diphosphate  (cytosol_0)
   Genes: fig|287.6618.peg.4578 or fig|287.6618.peg.6089

45. ATP diphosphate lyase cyclizing 3 5 cyclic AMP forming, EC 4.6.1.1
   ATP -> PPi + H+ + cAMP  (cytosol_0)
   Genes: (fig|287.6618.peg.6019 or fig|287.6618.peg.1321) or (fig|287.6618.peg.6019 or fig|287.6618.peg.1321)

46. Adenosine 3',5'-phosphate 5'-nucleotidohydrolase, EC 3.1.4.17, 3.1.4.53
   H2O + cAMP <-> AMP + H+  (cytosol_0)
   Genes: fig|287.6618.peg.5681

47. ATP:adenosine 5'-phosphotransferase, EC 2.7.1.20, 2.7.1.74
   ATP + Adenosine <-> ADP + AMP + H+  (cytosol_0)
   Genes: fig|287.6618.peg.5099

48. 2 Deoxyguanosine 5 diphosphate oxidized thioredoxin 2 oxidoreductase, EC 1.17.4.1
   GDP + trdrd -> H2O + dGDP + trdox  (cytosol_0)
   Genes: fig|287.6618.peg.4267 or fig|287.6618.peg.4266

49. ATP:carbamate phosphotransferase, EC 2.7.2.2
   ATP + CO2 + NH3 <-> ADP + 2 H+ + Carbamoylphosphate  (cytosol_0)
   Genes: fig|287.6618.peg.5916

50. 5-Hydroxyisourate amidohydrolase, EC 3.5.2.17
   H2O + 5-Hydroxyisourate -> H+ + 5-Hydroxy-2-oxo-4-ureido-2,5-dihydro-1H-imidazole-5-carboxylate  (cytosol_0)
   Genes: fig|287.6618.peg.416 or fig|287.6618.peg.1536 or fig|287.6618.peg.6299

51. rxn04457
   5-Hydroxy-2-oxo-4-ureido-2,5-dihydro-1H-imidazole-5-carboxylate -> CO2 + (R)-Allantoin  (cytosol_0)
   Genes: unknown gene

52. Deoxyadenosine aminohydrolase, EC 3.5.4.4
   H2O + H+ + Deoxyadenosine -> NH3 + Deoxyinosine  (cytosol_0)
   Genes: fig|287.6618.peg.155

53. Adenosine aminohydrolase, EC 3.5.4.4
   H2O + H+ + Adenosine -> NH3 + Inosine  (cytosol_0)
   Genes: fig|287.6618.peg.155

54. 2 Deoxyadenosine 5 triphosphate oxydized thioredoxin 2 oxidoreductase, EC 1.17.4.2
   ATP + trdrd -> H2O + dATP + trdox  (cytosol_0)
   Genes: fig|287.6618.peg.3449

55. rxn03323, EC 3.5.3.-
   H2O + 2 H+ + 5-Ureido-4-imidazole carboxylate <-> CO2 + NH3 + 5-Amino-4-imidazole carboxylate  (cytosol_0)
   Genes: fig|287.6618.peg.301